Limonene and pinene degradation in Streptomyces sp. PAMC26508
Subsystem of Path2Models BMID000000142637, a genome-scale metabolic model of Streptomyces sp. PAMC26508. It holds 2 reactions and 3 genes.
The model assigns no subsystems; reactions are grouped by the KEGG pathway of their KEGG reaction, so a group may be only a fragment of its pathway. Arrows are two-way because the pipeline did not curate directions.

1. trans-2-Methyl-5-isopropylhexa-2,5-dienoyl-CoA hydro-lyase (MNXR4971_i), EC 4.2.1.17
   3-Hydroxy-2,6-dimethyl-5-methylene-heptanoyl-CoA <-> trans-2-Methyl-5-isopropylhexa-2,5-dienoyl-CoA + H2O  (intracellular)
   Genes: F750_4119 or F750_6189 or F750_6789

2. cis-2-Methyl-5-isopropylhexa-2,5-dienoyl-CoA hydro-lyase (MNXR1023_i), EC 4.2.1.17
   3-Hydroxy-2,6-dimethyl-5-methylene-heptanoyl-CoA <-> cis-2-Methyl-5-isopropylhexa-2,5-dienoyl-CoA + H2O  (intracellular)
   Genes: F750_4119 or F750_6189 or F750_6789

Genes: F750_4119, F750_6189, F750_6789